SRR9222072.asm1 (Gibbons-Lab/2021_microbiome_course_data): Butanoate metabolism
Organism: an organism or community that the file does not name
11 reactions and 10 genes.
The model file names no subsystems; reactions are grouped by the subsystem or pathway that their identifiers have in BiGG, VMH, KEGG or MetaCyc, so a group may be only a fragment of its pathway.

1. AAAN
   Acetaldehyde + Acetyl-CoA + H+ + Nicotinamide adenine dinucleotide - reduced <=> S-acetoin + Coenzyme A + Nicotinamide adenine dinucleotide  (cytosol)

2. Alcohol dehydrogenase (butanol) NADP depnedent, EC 1.1.1.-, 1.1.1.1, 1.1.1.188, 1.1.1.2, 1.1.1.21
   Butanol + Nicotinamide adenine dinucleotide phosphate => Butanal + H+ + Nicotinamide adenine dinucleotide phosphate - reduced  (cytosol)
   Genes: k79_37_14
   KEGG R03545; MetaNetX MNXR95729

3. Butanol synthase, EC 1.1.1.-
   Butanal + H+ + Nicotinamide adenine dinucleotide - reduced <=> 1-Butanol + Nicotinamide adenine dinucleotide  (cytosol)
   Genes: k79_28_32 or k79_31_17 or k79_32_3 or k79_37_14 or k79_44_17 or k79_83_69
   Rhea 33199, 33200; KEGG R03544; MetaNetX MNXR95728

4. Butanol synthase (NADPH), EC 1.1.1.-, 1.1.1.1, 1.1.1.188, 1.1.1.2, 1.1.1.21
   Butanal + H+ + Nicotinamide adenine dinucleotide phosphate - reduced => 1-Butanol + Nicotinamide adenine dinucleotide phosphate  (cytosol)
   Genes: k79_121_67 or k79_28_32
   KEGG R03545; MetaNetX MNXR95729

5. BNOCA
   Butanoyl-CoA + H+ + Nicotinamide adenine dinucleotide phosphate - reduced => Butanal + Coenzyme A + Nicotinamide adenine dinucleotide phosphate  (cytosol)
   Genes: k79_28_32

6. Butyryl-coA reductase (NADH), EC 1.2.1.10, 1.2.1.57, 1.2.1.87
   Butanoyl-CoA + H+ + Nicotinamide adenine dinucleotide - reduced => Butanal + Coenzyme A + Nicotinamide adenine dinucleotide  (cytosol)
   Genes: k79_28_32
   Rhea 22968, 22969; KEGG R01172; MetaNetX MNXR96320

7. HCO3 equilibration reaction, EC 4.2.1.1
   CO2 + H2O <=> H+ + Bicarbonate  (cytosol)
   Genes: k79_87_54 (can also be spontaneous)
   Rhea 10748, 10749; KEGG R00132, R10092; MetaNetX MNXR100482

8. Phosphate butyryltransferase, EC 2.3.1.19
   Butanoyl-CoA + Phosphate <=> Butanoyl phosphate + Coenzyme A  (cytosol)
   Genes: k79_87_28
   Rhea 20892, 20893; KEGG R01174; MetaNetX MNXR102390

9. ACTD_1
   Diacetyl + Nicotinamide adenine dinucleotide - reduced + H+ => R Acetoin + Nicotinamide adenine dinucleotide  (cytosol)
   Genes: k79_104_226

10. Acetoin dehydrogenase
   R Acetoin + Nicotinamide adenine dinucleotide phosphate => Diacetyl + H+ + Nicotinamide adenine dinucleotide phosphate - reduced  (cytosol)
   KEGG R02856; MetaNetX MNXR95421

11. SAOR
   Diacetyl + Nicotinamide adenine dinucleotide - reduced + H+ => S-acetoin + Nicotinamide adenine dinucleotide  (cytosol)
   Genes: k79_104_226

Genes: k79_104_226, k79_37_14, k79_28_32, k79_31_17, k79_32_3, k79_44_17, k79_83_69, k79_121_67, k79_87_54, k79_87_28